Ubiquinone and other terpenoid-quinone biosynthesis in Shuttleworthella satelles DSM 14600
Subsystem of 626523.3 (emmamglass/ProbioticsAndWomensHealth), a genome-scale metabolic model of Shuttleworthella satelles DSM 14600. It holds 13 reactions and 10 genes.
The model file names no subsystems; reactions are grouped by the subsystem or pathway that their identifiers have in BiGG, VMH, KEGG or MetaCyc, so a group may be only a fragment of its pathway.
Identifiers like gpb:HDN1F_13880 are KEGG genes, often of other species, which seem to stand in for this genome's matching genes.

1. R05614 (rxn32357_c), EC 2.1.1.64
   S-Adenosyl-L-methionine + 2-Octaprenyl-3-methyl-5-hydroxy-6-methoxy-1,4-benzoquinone ⇌ S-Adenosyl-homocysteine + Ubiquinone-8 + 3 H+  (cytosol)
   Genes: gpb:HDN1F_13880 or carg:RSJ17_06970

2. S-Adenosyl-L-Methionine:3-(All-Trans-Octaprenyl)Benzene-1,2-Diol 2-O-Methyltransferase (rxn03395_c), EC 2.1.1.222
   2-Octaprenyl-6-hydroxyphenol + S-Adenosyl-L-methionine ⇌ 2-Octaprenyl-6-methoxyphenol + S-Adenosyl-homocysteine + H+  (cytosol)
   Genes: gpb:HDN1F_13880 or carg:RSJ17_06970

3. S-Adenosyl-L-Methionine:3-Polyprenylcatechol 1-O-Methyltransferase; (rxn33220_c), EC 2.1.1.-, 2.1.1.222
   3-Polyprenylcatechol + S-Adenosyl-L-methionine ⇌ 2-Polyprenyl-6-methoxyphenol + S-Adenosyl-homocysteine + H+  (cytosol)
   Genes: gpb:HDN1F_13880 or carg:RSJ17_06970

4. R08781 (rxn15785_c), EC 2.1.1.114, 2.1.1.64
   2-Polyprenyl-3-methyl-5-hydroxy-6-methoxy-1,4-benzoquinone + S-Adenosyl-L-methionine ⇌ Q + S-Adenosyl-homocysteine  (cytosol)
   Genes: gpb:HDN1F_13880 or carg:RSJ17_06970

5. R08774 (rxn15783_c), EC 2.1.1.201
   2-Polyprenyl-6-methoxy-1,4-benzoquinone + S-Adenosyl-L-methionine ⇌ 2-Polyprenyl-3-methyl-6-methoxy-1,4-benzoquinone + S-Adenosyl-homocysteine + H+  (cytosol)
   Genes: abao:BEQ56_01655 or hsl:OE_1451F or tphg:FUT81_07035

6. S-Adenosyl-L-Methione:Demethylmenaquinone Methyltransferase (rxn06831_c), EC 2.1.1.163
   2dmmq7 + S-Adenosyl-L-methionine ⇌ mql7 + S-Adenosyl-homocysteine + H+  (cytosol)
   Genes: abao:BEQ56_01655 or hsl:OE_1451F or tphg:FUT81_07035

7. S-adenosyl-L-methione:demethylmenaquinol methyltransferase (rxn16584_c), EC 2.1.1.163
   Demethylmenaquinol + S-Adenosyl-L-methionine ⇌ Menaquinol + S-Adenosyl-homocysteine + H+  (cytosol)
   Genes: abao:BEQ56_01655 or hsl:OE_1451F or tphg:FUT81_07035

8. Nadh:Menaquinone Oxidoreductase (rxn11156_c), EC 1.6.5.2
   NADH + H+ + mql7 ⇌ NAD + Menaquinol  (cytosol)
   Genes: rmn:TK49_14445

9. R07502 (rxn23798_c), EC 5.5.1.24
   2,3-Dimethyl-5-phytylquinol → gamma-Tocopherol  (cytosol)
   Genes: bhu:bhn_I1975

10. R07503 (rxn23799_c)
   2-Methyl-6-phytylquinol → delta-Tocopherol  (cytosol)
   Genes: bhu:bhn_I1975

11. rxn03397_c, EC 2.1.1.201
   2-Octaprenyl-6-methoxy-1,4-benzoquinone + S-Adenosyl-L-methionine → 2-Octaprenyl-3-methyl-6-methoxy-1,4-benzoquinone + S-Adenosyl-homocysteine + H+  (cytosol)
   Genes: abao:BEQ56_01655 or hsl:OE_1451F or tphg:FUT81_07035

12. rxn04674 (rxn04674_c), EC 2.1.1.163
   Demethylphylloquinone + S-Adenosyl-L-methionine → Vitamin K1 + S-Adenosyl-homocysteine + H+  (cytosol)
   Genes: abao:BEQ56_01655 or hsl:OE_1451F or tphg:FUT81_07035

13. Tyrosine Transaminase (rxn37937_c), EC 2.6.1.1, 2.6.1.5, 2.6.1.57
   L-Tyrosine + 2-Oxoglutarate ⇌ p-hydroxyphenylpyruvate + L-Glutamate  (cytosol)
   Genes: blab:EYS05_09150 or mdv:C5Q96_00430 or pxv:FXF36_04150